Transport in an organism or community that the file does not name
Subsystem of model1 (xw685813-arch/ecixeh674), a genome-scale metabolic model of an organism or community that the file does not name. It holds 38 reactions and 76 genes.
The model file names no subsystems; reactions are grouped by the subsystem or pathway that their identifiers have in BiGG, VMH, KEGG or MetaCyc, so a group may be only a fragment of its pathway.

- H2O [cytosol] + ATP [cytosol] + Phosphate [extracellular space] → ADP [cytosol] + 2 Phosphate [cytosol] + H+ [cytosol]. phosphate-transporting ATPase (EC 3.6.3.27, 7.3.2.1), encoded by yuan-3zusi.CDS.2668 or (yuan-3zusi.CDS.2649 and yuan-3zusi.CDS.2569 and yuan-3zusi.CDS.2263 and yuan-3zusi.CDS.1706 and yuan-3zusi.CDS.1379) or yuan-3zusi.CDS.2669 or yuan-3zusi.CDS.2670 or yuan-3zusi.CDS.2671. MetaNetX MNXR102870.
- H2O [cytosol] + ATP [cytosol] + L-methionine R-oxide [extracellular space] → ADP [cytosol] + Phosphate [cytosol] + H+ [cytosol] + L-methionine R-oxide [cytosol]. L-methionine R-oxide transport via ABC system, encoded by yuan-3zusi.CDS.844 and yuan-3zusi.CDS.841. MetaNetX MNXR101487.
- H2O [cytosol] + ATP [cytosol] + Pb [cytosol] → ADP [cytosol] + Phosphate [cytosol] + H+ [cytosol] + Pb [extracellular space]. Lead (Pb+2) ABC transporter, encoded by yuan-3zusi.CDS.2171 and yuan-3zusi.CDS.3066 and yuan-3zusi.CDS.2164 and yuan-3zusi.CDS.2150 and yuan-3zusi.CDS.2194 and yuan-3zusi.CDS.2185 and yuan-3zusi.CDS.2176 and yuan-3zusi.CDS.2170 and yuan-3zusi.CDS.2172 and yuan-3zusi.CDS.2166 and yuan-3zusi.CDS.2152 and yuan-3zusi.CDS.2168 and yuan-3zusi.CDS.2072 and yuan-3zusi.CDS.1633 and yuan-3zusi.CDS.2144 and yuan-3zusi.CDS.2161 and yuan-3zusi.CDS.1719 and yuan-3zusi.CDS.317 and yuan-3zusi.CDS.2196 and yuan-3zusi.CDS.2159 and yuan-3zusi.CDS.2142. MetaNetX MNXR136339.
- PPi [cytosol] + H+ [cytosol] → PPi [extracellular space] + H+ [extracellular space]. phosphate ABC transporter permease protein, encoded by yuan-3zusi.CDS.2941. MetaNetX MNXR136581.
- Phosphoenolpyruvate [cytosol] + Salicin [extracellular space] ⇌ Pyruvate [cytosol] + Salicin-6P [cytosol]. salicin transport via PEP:Pyr PTS, encoded by yuan-3zusi.CDS.2055 and yuan-3zusi.CDS.1140. MetaNetX MNXR104266.
- Phosphoenolpyruvate [cytosol] + GLUM [extracellular space] ⇌ Pyruvate [cytosol] + D-Glucosamine phosphate [cytosol]. D-glucosamine transport via PEP:Pyr PTS, encoded by yuan-3zusi.CDS.2055 and yuan-3zusi.CDS.1140. MetaNetX MNXR100034.
- Phosphoenolpyruvate [cytosol] + D-Fructose [extracellular space] ⇌ Pyruvate [cytosol] + D-fructose-1-phosphate [cytosol]. D-fructose transport via PEP:Pyr PTS, encoded by (yuan-3zusi.CDS.2055 and yuan-3zusi.CDS.1140) or yuan-3zusi.CDS.530 or yuan-3zusi.CDS.530 or yuan-3zusi.CDS.530. MetaNetX MNXR138359.
- Phosphoenolpyruvate [cytosol] + D-Mannitol [extracellular space] ⇌ Pyruvate [cytosol] + D-mannitol-1-phosphate [cytosol]. mannitol transport via PEP:Pyr PTS, encoded by (yuan-3zusi.CDS.2055 and yuan-3zusi.CDS.1140) or yuan-3zusi.CDS.3027 or yuan-3zusi.CDS.3025 or yuan-3zusi.CDS.3027. MetaNetX MNXR101677.
- Phosphoenolpyruvate [cytosol] + Dulcose [extracellular space] ⇌ Pyruvate [cytosol] + Galactitol 1-phosphate [cytosol]. Galactitol transport via PEP:Pyr PTS, encoded by yuan-3zusi.CDS.2055 and yuan-3zusi.CDS.1140. MetaNetX MNXR100018.
- Phosphoenolpyruvate [cytosol] + N-Acetyl-D-glucosamine [extracellular space] ⇌ Pyruvate [cytosol] + N-Acetyl-D-glucosamine 6-phosphate [cytosol]. N-Acetyl-D-glucosamine transport via PEP:Pyr PTS, encoded by yuan-3zusi.CDS.2055 and yuan-3zusi.CDS.1140. MetaNetX MNXR95253.
- Phosphoenolpyruvate [cytosol] + TRHL [extracellular space] ⇌ Pyruvate [cytosol] + Trehalose 6-phosphate [cytosol]. trehalose transport via PEP:Pyr PTS, encoded by yuan-3zusi.CDS.2055 and yuan-3zusi.CDS.1140. MetaNetX MNXR104931.
- H2O [cytosol] + ATP [cytosol] + Glycerol-3-phosphate [extracellular space] → ADP [cytosol] + Phosphate [cytosol] + H+ [cytosol] + Glycerol-3-phosphate [cytosol]. ATP phosphohydrolase (glycerol-3-phosphate-importing) (EC 3.6.3.20), encoded by yuan-3zusi.CDS.1815 or yuan-3zusi.CDS.1816 or (yuan-3zusi.CDS.49 and yuan-3zusi.CDS.1814). MetaNetX MNXR100320.
- H2O [cytosol] + ATP [cytosol] + Urea [extracellular space] → ADP [cytosol] + Phosphate [cytosol] + H+ [cytosol] + Urea [cytosol]. Urea-ABC transport, encoded by yuan-3zusi.CDS.130 or yuan-3zusi.CDS.133 or yuan-3zusi.CDS.134 or yuan-3zusi.CDS.132 or yuan-3zusi.CDS.131. MetaNetX MNXR105155.
- H2O [cytosol] + ATP [cytosol] + Cu2+ [extracellular space] → ADP [cytosol] + Phosphate [cytosol] + Cu2+ [cytosol] + H+ [cytosol]. Copper transport via ABC system, encoded by yuan-3zusi.CDS.2171 and yuan-3zusi.CDS.3066 and yuan-3zusi.CDS.2164 and yuan-3zusi.CDS.2150 and yuan-3zusi.CDS.2194 and yuan-3zusi.CDS.2185 and yuan-3zusi.CDS.2170 and yuan-3zusi.CDS.2176 and yuan-3zusi.CDS.2172 and yuan-3zusi.CDS.2166 and yuan-3zusi.CDS.2152 and yuan-3zusi.CDS.2168 and yuan-3zusi.CDS.2072 and yuan-3zusi.CDS.1633 and yuan-3zusi.CDS.2144 and yuan-3zusi.CDS.2161 and yuan-3zusi.CDS.1719 and yuan-3zusi.CDS.317 and yuan-3zusi.CDS.2159 and yuan-3zusi.CDS.2196 and yuan-3zusi.CDS.2142. MetaNetX MNXR96952.
- H2O [cytosol] + ATP [cytosol] + L-Methionine [extracellular space] → ADP [cytosol] + Phosphate [cytosol] + L-Methionine [cytosol] + H+ [cytosol]. nonpolar-amino-acid-transporting ATPase (EC 3.6.3.22), encoded by (yuan-3zusi.CDS.844 and yuan-3zusi.CDS.841) or yuan-3zusi.CDS.843. MetaNetX MNXR101489.
- H2O [cytosol] + ATP [cytosol] + Zn2+ [extracellular space] → ADP [cytosol] + Phosphate [cytosol] + Zn2+ [cytosol] + H+ [cytosol]. zinc transport via ABC system (EC 3.A.1.15.-, 7.2.2.s), encoded by yuan-3zusi.CDS.856 or yuan-3zusi.CDS.1201 or yuan-3zusi.CDS.857. Rhea 29796; MetaNetX MNXR105281.
- H+ [extracellular space] + Xylose [extracellular space] ⇌ H+ [cytosol] + Xylose [cytosol]. D-xylose transport in via proton symport, encoded by yuan-3zusi.CDS.963. MetaNetX MNXR142141.
- H2O [cytosol] + ATP [cytosol] + D-Methionine [extracellular space] → ADP [cytosol] + Phosphate [cytosol] + H+ [cytosol] + D-Methionine [cytosol]. D-methionine transport via ABC system (EC 7.4.2.j), encoded by yuan-3zusi.CDS.844 and yuan-3zusi.CDS.841. MetaNetX MNXR101472.
- H2O [cytosol] + ATP [cytosol] + Putrescine [extracellular space] → ADP [cytosol] + Phosphate [cytosol] + H+ [cytosol] + Putrescine [cytosol]. putrescine transport via ABC system (EC 3.6.3.31), encoded by yuan-3zusi.CDS.2270 or (yuan-3zusi.CDS.2272 and yuan-3zusi.CDS.267) or yuan-3zusi.CDS.2270 or yuan-3zusi.CDS.2271. MetaNetX MNXR103338.
- H+ [extracellular space] + Riboflavin [extracellular space] ⇌ H+ [cytosol] + Riboflavin [cytosol]. riboflavin transport in via proton symport, encoded by yuan-3zusi.CDS.2915. MetaNetX MNXR104030.
- H2O [cytosol] + ATP [cytosol] + Maltose [extracellular space] → ADP [cytosol] + Phosphate [cytosol] + H+ [cytosol] + Maltose [cytosol]. Maltose-ABC transport (EC 3.6.3.19, 3.6.3.18), encoded by yuan-3zusi.CDS.46 or (yuan-3zusi.CDS.2012 and yuan-3zusi.CDS.2302 and yuan-3zusi.CDS.47 and yuan-3zusi.CDS.1827) or (yuan-3zusi.CDS.1826 and yuan-3zusi.CDS.2011 and yuan-3zusi.CDS.2301).
- H2O [cytosol] + ATP [cytosol] + fe3 [extracellular space] → ADP [cytosol] + Phosphate [cytosol] + H+ [cytosol] + fe3 [cytosol]. ATP phosphohydrolase (ferric-ion-transporting) (EC 3.6.3.30), no gene assigned. Rhea 12333; MetaNetX MNXR99525.
- Mn2+ [extracellular space] + H+ [extracellular space] → Mn2+ [cytosol] + H+ [cytosol]. manganese transport in via proton symport (EC 2.A.55.-.-), encoded by yuan-3zusi.CDS.1314 and yuan-3zusi.CDS.2422 and yuan-3zusi.CDS.3087. MetaNetX MNXR101681.
- H2O [cytosol] + ATP [cytosol] + L-Methionine S-oxide [extracellular space] → ADP [cytosol] + Phosphate [cytosol] + H+ [cytosol] + L-Methionine S-oxide [cytosol]. L-methionine S-oxide transport via ABC system, encoded by yuan-3zusi.CDS.844 and yuan-3zusi.CDS.841. MetaNetX MNXR101482.
- H2O [cytosol] + ATP [cytosol] + Maltohexaose [extracellular space] → ADP [cytosol] + Phosphate [cytosol] + H+ [cytosol] + Maltohexaose [cytosol]. maltohexaose transport via ABC system (periplasm), encoded by yuan-3zusi.CDS.46. MetaNetX MNXR138566.
- H2O [cytosol] + ATP [cytosol] + BIOT [extracellular space] → ADP [cytosol] + Phosphate [cytosol] + H+ [cytosol] + BIOT [cytosol]. Biotin ABC transporter, encoded by yuan-3zusi.CDS.2127 and yuan-3zusi.CDS.1259. MetaNetX MNXR134811.
- H2O [cytosol] + ATP [cytosol] + Vitamin B12 [extracellular space] → ADP [cytosol] + Phosphate [cytosol] + H+ [cytosol] + Vitamin B12 [cytosol]. Vitamin ABC transport, encoded by yuan-3zusi.CDS.1895 and yuan-3zusi.CDS.1722 and yuan-3zusi.CDS.1714 and yuan-3zusi.CDS.1707 and yuan-3zusi.CDS.164. MetaNetX MNXR125940.
- H2O [cytosol] + ATP [cytosol] + Chitobiose [extracellular space] → ADP [cytosol] + Phosphate [cytosol] + H+ [cytosol] + Chitobiose [cytosol]. ATP phosphohydrolase (disaccharide-importing) (EC 3.6.3.18), encoded by yuan-3zusi.CDS.2719.
- ATP [cytosol] + Heme [extracellular space] + H2O [cytosol] ⇌ Heme [cytosol] + Phosphate [cytosol] + H+ [cytosol] + ADP [cytosol]. Heme transport via ABC system, no gene assigned. MetaNetX MNXR142131.
- Pyridoxal [extracellular space] ⇌ Pyridoxal [cytosol]. Pyridoxal transport, no gene assigned. MetaNetX MNXR103370.
- H+ [extracellular space] + L-Glutamate [extracellular space] ⇌ H+ [cytosol] + L-Glutamate [cytosol]. GLUt2, no gene assigned. MetaNetX MNXR100300.
- L-Phenylalanine [extracellular space] + H+ [extracellular space] ⇌ L-Phenylalanine [cytosol] + H+ [cytosol]. PHEt6 (EC 2.A.3.1.-), no gene assigned. MetaNetX MNXR102635.
- H+ [extracellular space] + Folate [extracellular space] ⇌ H+ [cytosol] + Folate [cytosol]. folate transport via proton simport, no gene assigned. MetaNetX MNXR99612.
- L-Isoleucine [extracellular space] + H+ [extracellular space] ⇌ H+ [cytosol] + L-Isoleucine [cytosol]. Branched chain amino acid:H+ symporter (Isoleucine), no gene assigned. MetaNetX MNXR100822.
- H+ [extracellular space] + L-Leucine [extracellular space] ⇌ L-Leucine [cytosol] + H+ [cytosol]. Branched chain amino acid:H+ symporter (Leucine), no gene assigned. MetaNetX MNXR101055.
- H+ [cytosol] + Ca2+ [extracellular space] → Ca2+ [cytosol] + H+ [extracellular space]. calcium transport in/out via proton antiporter (EC 2.A.19.-.-), no gene assigned. MetaNetX MNXR96437.
- H+ [extracellular space] + Sulfate [extracellular space] → H+ [cytosol] + Sulfate [cytosol]. sulfate transport in via proton symport (EC 2.A.53.-.-), no gene assigned. MetaNetX MNXR104466.
- S-Ribosylhomocysteine [cytosol] → S-Ribosylhomocysteine [extracellular space]. S-Adenosyl-L-homocysteine transporter, no gene assigned. MetaNetX MNXR137712.

Genes: yuan-3zusi.CDS.2668, yuan-3zusi.CDS.2649, yuan-3zusi.CDS.2569, yuan-3zusi.CDS.2263, yuan-3zusi.CDS.1706, yuan-3zusi.CDS.1379, yuan-3zusi.CDS.2669, yuan-3zusi.CDS.2670, yuan-3zusi.CDS.2671, yuan-3zusi.CDS.844, yuan-3zusi.CDS.841, yuan-3zusi.CDS.2171, yuan-3zusi.CDS.3066, yuan-3zusi.CDS.2164, yuan-3zusi.CDS.2150, yuan-3zusi.CDS.2194, yuan-3zusi.CDS.2185, yuan-3zusi.CDS.2176, yuan-3zusi.CDS.2170, yuan-3zusi.CDS.2172, yuan-3zusi.CDS.2166, yuan-3zusi.CDS.2152, yuan-3zusi.CDS.2168, yuan-3zusi.CDS.2072, yuan-3zusi.CDS.1633, yuan-3zusi.CDS.2144, yuan-3zusi.CDS.2161, yuan-3zusi.CDS.1719, yuan-3zusi.CDS.317, yuan-3zusi.CDS.2196, yuan-3zusi.CDS.2159, yuan-3zusi.CDS.2142, yuan-3zusi.CDS.2941, yuan-3zusi.CDS.2055, yuan-3zusi.CDS.1140, yuan-3zusi.CDS.530, yuan-3zusi.CDS.1815, yuan-3zusi.CDS.1816, yuan-3zusi.CDS.49, yuan-3zusi.CDS.1814, yuan-3zusi.CDS.130, yuan-3zusi.CDS.133, yuan-3zusi.CDS.134, yuan-3zusi.CDS.132, yuan-3zusi.CDS.131, yuan-3zusi.CDS.3027, yuan-3zusi.CDS.3025, yuan-3zusi.CDS.843, yuan-3zusi.CDS.856, yuan-3zusi.CDS.1201, yuan-3zusi.CDS.857, yuan-3zusi.CDS.963, yuan-3zusi.CDS.2270, yuan-3zusi.CDS.2272, yuan-3zusi.CDS.267, yuan-3zusi.CDS.2271, yuan-3zusi.CDS.2915, yuan-3zusi.CDS.46, yuan-3zusi.CDS.2012, yuan-3zusi.CDS.2302, yuan-3zusi.CDS.47, yuan-3zusi.CDS.1827, yuan-3zusi.CDS.1826, yuan-3zusi.CDS.2011, yuan-3zusi.CDS.2301, yuan-3zusi.CDS.1314, yuan-3zusi.CDS.2422, yuan-3zusi.CDS.3087, yuan-3zusi.CDS.2127, yuan-3zusi.CDS.1259, yuan-3zusi.CDS.1895, yuan-3zusi.CDS.1722, yuan-3zusi.CDS.1714, yuan-3zusi.CDS.1707, yuan-3zusi.CDS.164, yuan-3zusi.CDS.2719